gapfilled (petemeng/metagenomics-best-practices): Murein Recycling
Organism: an organism or community that the file does not name
32 reactions and 28 genes.
The model file names no subsystems; reactions are grouped by the subsystem or pathway that their identifiers have in BiGG, VMH, KEGG or MetaCyc, so a group may be only a fragment of its pathway.

reaction | equation | compartment | EC | gene rule | PMID
L-alanyl-gamma-L-glutamate peptidase | L-alanine-L-glutamate + H2O → L-Alanine + L-Glutamate | cytosol | 3.4.13.18 | SGB_002__k141_21507_84 or SGB_002__k141_23338_43 | -
Murein D,D-endopeptidase (murein3px4p) (periplasm) | H2O + Two disacharide linked murein units, tripeptide crosslinked tetrapeptide (A2pm->D-ala) (middle of chain) → Two linked disacharide tetrapeptide and tripeptide murein units (uncrosslinked, middle of chain) | periplasm | - | SGB_002__k141_20443_91 or SGB_002__k141_3299_19 or SGB_002__k141_50134_93 | -
Murein lytic transglycosylase (murein4p3p) (periplasm) | Two linked disacharide tetrapeptide and tripeptide murein units (uncrosslinked, middle of chain) → N-Acetyl-D-glucosamine(anhydrous)N-Acetylmuramyl-tripeptide + N-Acetyl-D-glucosamine(anhydrous)N-Acetylmuramyl-tetrapeptide | periplasm | - | SGB_002__k141_10972_27 or SGB_002__k141_29181_72 or SGB_002__k141_33300_23 or SGB_002__k141_42102_2 or SGB_002__k141_45374_21 or SGB_002__k141_50134_12 or SGB_002__k141_52675_29 | -
N-Acetyl-D-glucosamine(anhydrous)N-Acetylmuramyl-tripeptide amidase (periplasm) | N-Acetyl-D-glucosamine(anhydrous)N-Acetylmuramyl-tripeptide + H2O → L-alanine-D-glutamate-meso-2,6-diaminoheptanedioate + N-Acetyl-D-glucosamine(anhydrous)N-Acetylmuramic acid | periplasm | - | SGB_002__k141_21507_54 or SGB_002__k141_40894_2 | -
Tripeptide (LalaDgluMdap) transport via ABC system (periplasm) | L-alanine-D-glutamate-meso-2,6-diaminoheptanedioate [periplasm] + ATP [cytosol] + H2O [cytosol] → L-alanine-D-glutamate-meso-2,6-diaminoheptanedioate [cytosol] + ADP [cytosol] + H+ [cytosol] + Phosphate [cytosol] | several | - | SGB_002__k141_56741_11 | -
UDP-N-acetylmuramate:L-alanyl-gamma-D-glutamyl-meso-diaminopimelate ligase | L-alanine-D-glutamate-meso-2,6-diaminoheptanedioate + ATP + UDP-N-acetylmuramate → ADP + H+ + Phosphate + UDP-N-acetylmuramoyl-L-alanyl-D-gamma-glutamyl-meso-2,6-diaminopimelate | cytosol | - | SGB_002__k141_42102_11 | -
GlcNAc-anhMurNAc transport in via proton symport (periplasm) | N-Acetyl-D-glucosamine(anhydrous)N-Acetylmuramic acid [periplasm] + H+ [periplasm] → N-Acetyl-D-glucosamine(anhydrous)N-Acetylmuramic acid [cytosol] + H+ [cytosol] | several | - | SGB_002__k141_19657_1 | -
N-Acetyl-D-glucosamine(anhydrous)N-Acetylmuramyl beta -1,4-N-acetylglucosaminidase | N-Acetyl-D-glucosamine(anhydrous)N-Acetylmuramic acid + H2O → N-Acetyl-D-glucosamine + 1,6-anhydrous-N-Acetylmuramate | cytosol | - | SGB_002__k141_21793_13 or SGB_002__k141_22112_47 | -
N-acetylglucosamine kinase | N-Acetyl-D-glucosamine + ATP → N-Acetyl-D-glucosamine 6-phosphate + ADP + H+ | cytosol | 2.7.1.59 | - | -
1,6-anhydrous-N-Acetylmuramate kinase | 1,6-anhydrous-N-Acetylmuramate + ATP + H2O → N-acetylmuramate 6-phosphate + ADP + H+ | cytosol | - | SGB_002__k141_50134_94 | -
GlcNAc-anhMurNAc tripeptide transport in via proton symport (periplasm) | N-Acetyl-D-glucosamine(anhydrous)N-Acetylmuramyl-tripeptide [periplasm] + H+ [periplasm] → N-Acetyl-D-glucosamine(anhydrous)N-Acetylmuramyl-tripeptide [cytosol] + H+ [cytosol] | several | - | SGB_002__k141_19657_1 | -
N-Acetyl-D-glucosamine(anhydrous)N-Acetylmuramyl-tripeptide amidase | N-Acetyl-D-glucosamine(anhydrous)N-Acetylmuramyl-tripeptide + H2O → L-alanine-D-glutamate-meso-2,6-diaminoheptanedioate + N-Acetyl-D-glucosamine(anhydrous)N-Acetylmuramic acid | cytosol | - | SGB_002__k141_38696_9 or SGB_002__k141_40894_2 | -
N-Acetyl-D-glucosamine(anhydrous)N-Acetylmuramyl-tripeptide beta -1,4-N-acetylglucosaminidase | N-Acetyl-D-glucosamine(anhydrous)N-Acetylmuramyl-tripeptide + H2O → N-Acetyl-D-glucosamine + 1,6-anhydrous-N-Acetylmuramyl-tripeptide | cytosol | - | SGB_002__k141_21793_13 or SGB_002__k141_22112_47 | -
Anhydrous-N-Acetylmuramyl-tripeptide amidase | 1,6-anhydrous-N-Acetylmuramyl-tripeptide + H2O → L-alanine-D-glutamate-meso-2,6-diaminoheptanedioate + 1,6-anhydrous-N-Acetylmuramate | cytosol | - | SGB_002__k141_38696_9 or SGB_002__k141_40894_2 | -
N-Acetyl-D-glucosamine(anhydrous)N-Acetylmuramyl-tetrapeptide amidase (periplasm) | N-Acetyl-D-glucosamine(anhydrous)N-Acetylmuramyl-tetrapeptide + H2O → L-alanine-D-glutamate-meso-2,6-diaminoheptanedioate-D-alanine + N-Acetyl-D-glucosamine(anhydrous)N-Acetylmuramic acid | periplasm | - | SGB_002__k141_21507_54 or SGB_002__k141_40894_2 | -
Tetrapeptide L,D-carboxypeptidase (periplasm) | L-alanine-D-glutamate-meso-2,6-diaminoheptanedioate-D-alanine + H2O → L-alanine-D-glutamate-meso-2,6-diaminoheptanedioate + D-Alanine | periplasm | - | SGB_002__k141_3299_19 | -
Tetrapeptide (LalaDgluMdapDala) transport via ABC system (periplasm) | L-alanine-D-glutamate-meso-2,6-diaminoheptanedioate-D-alanine [periplasm] + ATP [cytosol] + H2O [cytosol] → L-alanine-D-glutamate-meso-2,6-diaminoheptanedioate-D-alanine [cytosol] + ADP [cytosol] + H+ [cytosol] + Phosphate [cytosol] | several | - | SGB_002__k141_56741_11 | -
UDP-N-acetylmuramate:L-alanyl-gamma-D-glutamyl-meso-diaminopimelate-D-alanine ligase | L-alanine-D-glutamate-meso-2,6-diaminoheptanedioate-D-alanine + ATP + UDP-N-acetylmuramate → ADP + H+ + Phosphate + UDP-N-acetylmuramoyl-L-alanyl-D-gamma-glutamyl-meso-2,6-diaminopimelate-D-alanine | cytosol | - | SGB_002__k141_42102_11 | -
UDP-N-acetylmuramoyl-L-alanyl-D-gamma-glutamyl-meso-2,6-diaminopimelate-D-alanine L,D-carboxypeptidase | H2O + UDP-N-acetylmuramoyl-L-alanyl-D-gamma-glutamyl-meso-2,6-diaminopimelate-D-alanine → D-Alanine + UDP-N-acetylmuramoyl-L-alanyl-D-gamma-glutamyl-meso-2,6-diaminopimelate | cytosol | - | - | -
N-Acetyl-D-glucosamine(anhydrous)N-Acetylmuramyl-tetrapeptide L,D-carboxypeptidase (periplasmic) | N-Acetyl-D-glucosamine(anhydrous)N-Acetylmuramyl-tetrapeptide + H2O → D-Alanine + N-Acetyl-D-glucosamine(anhydrous)N-Acetylmuramyl-tripeptide | periplasm | - | SGB_002__k141_3299_19 | -
GlcNAc-anhMurNAc tetrapeptide transport in via proton symport (periplasm) | N-Acetyl-D-glucosamine(anhydrous)N-Acetylmuramyl-tetrapeptide [periplasm] + H+ [periplasm] → N-Acetyl-D-glucosamine(anhydrous)N-Acetylmuramyl-tetrapeptide [cytosol] + H+ [cytosol] | several | - | SGB_002__k141_19657_1 | -
N-Acetyl-D-glucosamine(anhydrous)N-Acetylmuramyl-tetrapeptide amidase | N-Acetyl-D-glucosamine(anhydrous)N-Acetylmuramyl-tetrapeptide + H2O → L-alanine-D-glutamate-meso-2,6-diaminoheptanedioate-D-alanine + N-Acetyl-D-glucosamine(anhydrous)N-Acetylmuramic acid | cytosol | - | SGB_002__k141_38696_9 or SGB_002__k141_40894_2 | -
N-Acetyl-D-glucosamine(anhydrous)N-Acetylmuramyl-tetrapeptide beta -1,4-N-acetylglucosaminidase | N-Acetyl-D-glucosamine(anhydrous)N-Acetylmuramyl-tetrapeptide + H2O → N-Acetyl-D-glucosamine + 1,6-anhydrous-N-Acetylmuramyl-tetrapeptide | cytosol | - | SGB_002__k141_21793_13 or SGB_002__k141_22112_47 | -
Anhydrous-N-Acetylmuramyl-tetrapeptide amidase | 1,6-anhydrous-N-Acetylmuramyl-tetrapeptide + H2O → L-alanine-D-glutamate-meso-2,6-diaminoheptanedioate-D-alanine + 1,6-anhydrous-N-Acetylmuramate | cytosol | - | SGB_002__k141_38696_9 or SGB_002__k141_40894_2 | -
Murein D,D-endopeptidase (murein5px4p) (periplasm) | H2O + Two disacharide linked murein units, pentapeptide crosslinked tetrapeptide (A2pm->D-ala) (middle of chain) → Two linked disacharide pentapeptide and tetrapeptide murein units (uncrosslinked, middle of chain) | periplasm | - | SGB_002__k141_20443_91 or SGB_002__k141_3299_19 or SGB_002__k141_50134_93 | -
Murein D,D-endopeptidase (murein4px4px4p) (periplasm) | H2O + Three disacharide linked murein units (tetrapeptide crosslinked tetrapeptide (A2pm->D-ala) & tetrapeptide corsslinked tetrapeptide (A2pm->D-ala)) (middle of chain) → Three disacharide linked murein units (tetrapeptide crosslinked tetrapeptide (A2pm->D-ala), one uncrosslinked tetrapaptide) (middle of chain) | periplasm | - | SGB_002__k141_20443_91 or SGB_002__k141_3299_19 or SGB_002__k141_50134_93 | -
Murein lytic transglycosylase (murein4px4p4p) (periplasm) | Three disacharide linked murein units (tetrapeptide crosslinked tetrapeptide (A2pm->D-ala), one uncrosslinked tetrapaptide) (middle of chain) → N-Acetyl-D-glucosamine(anhydrous)N-Acetylmuramyl-tetrapeptide + Two disacharide linked murein units, tetrapeptide corsslinked tetrapeptide (A2pm->D-ala) (middle of chain) | periplasm | - | SGB_002__k141_10972_27 or SGB_002__k141_29181_72 or SGB_002__k141_33300_23 or SGB_002__k141_42102_2 or SGB_002__k141_45374_21 or SGB_002__k141_50134_12 or SGB_002__k141_52675_29 | -
Murein D,D-endopeptidase (murein4px4p) (periplasm) | H2O + Two disacharide linked murein units, tetrapeptide corsslinked tetrapeptide (A2pm->D-ala) (middle of chain) → Two linked disacharide tetrapeptide murein units (uncrosslinked, middle of chain) | periplasm | - | SGB_002__k141_20443_91 or SGB_002__k141_3299_19 or SGB_002__k141_50134_93 | -
Murein lytic transglycosylase (murein4p4p) (periplasm) | Two linked disacharide tetrapeptide murein units (uncrosslinked, middle of chain) → 2 N-Acetyl-D-glucosamine(anhydrous)N-Acetylmuramyl-tetrapeptide | periplasm | - | SGB_002__k141_10972_27 or SGB_002__k141_29181_72 or SGB_002__k141_33300_23 or SGB_002__k141_42102_2 or SGB_002__k141_45374_21 or SGB_002__k141_50134_12 or SGB_002__k141_52675_29 | -
Murein L,D-endopeptidase (murein3px3p) (periplasm) | H2O + Two disacharide linked murein units, tripeptide crosslinked tripeptide (A2pm->A2pm) (middle of chain) → Two linked disacharide tripeptide murein units (uncrosslinked, middle of chain) | periplasm | - | SGB_002__k141_22184_3 or SGB_002__k141_2431_18 or SGB_002__k141_29181_63 or SGB_002__k141_29181_8 or SGB_002__k141_29874_30 or SGB_002__k141_33461_21 or SGB_002__k141_50134_107 | -
Murein lytic transglycosylase (murein3p3p) (periplasm) | Two linked disacharide tripeptide murein units (uncrosslinked, middle of chain) → 2 N-Acetyl-D-glucosamine(anhydrous)N-Acetylmuramyl-tripeptide | periplasm | - | SGB_002__k141_10972_27 or SGB_002__k141_29181_72 or SGB_002__k141_33300_23 or SGB_002__k141_42102_2 or SGB_002__k141_45374_21 or SGB_002__k141_50134_12 or SGB_002__k141_52675_29 | -
Murein L,D-endopeptidase (murein5px3p) (periplasm) | H2O + Two disacharide linked murein units, pentapeptide corsslinked tripeptide (A2pm->A2pm) (middle of chain) → Two linked disacharide pentapeptide and tripeptide murein units (uncrosslinked, middle of chain) | periplasm | - | SGB_002__k141_22184_3 or SGB_002__k141_2431_18 or SGB_002__k141_29181_63 or SGB_002__k141_29181_8 or SGB_002__k141_29874_30 or SGB_002__k141_33461_21 or SGB_002__k141_50134_107 | -

Genes: SGB_002__k141_56741_11, SGB_002__k141_3299_19, SGB_002__k141_38696_9, SGB_002__k141_40894_2, SGB_002__k141_21507_54, SGB_002__k141_21793_13, SGB_002__k141_22112_47, SGB_002__k141_19657_1, SGB_002__k141_50134_94, SGB_002__k141_21507_84, SGB_002__k141_23338_43, SGB_002__k141_20443_91, SGB_002__k141_50134_93, SGB_002__k141_22184_3, SGB_002__k141_2431_18, SGB_002__k141_29181_63, SGB_002__k141_29181_8, SGB_002__k141_29874_30, SGB_002__k141_33461_21, SGB_002__k141_50134_107, SGB_002__k141_10972_27, SGB_002__k141_29181_72, SGB_002__k141_33300_23, SGB_002__k141_42102_2, SGB_002__k141_45374_21, SGB_002__k141_50134_12, SGB_002__k141_52675_29, SGB_002__k141_42102_11